Metabolic pathways - Halorubrum lacusprofundi (part 4 of 5)
KEGG pathway hla01100
Organism: Halorubrum lacusprofundi (Prokaryotes > Archaea > Methanobacteriota > Halorubrum)
Projected from a reference pathway through KEGG orthologs, so not all of it need apply to this organism.

## Further reactions
2-Phosphoglycolate <=> Glycolate. 2-Phosphoglycolate + H2O <=> Glycolate + Orthophosphate (R01334, EC 3.1.3.18). Catalysed by phosphoglycolate phosphatase: Hlac_1626, Hlac_2065, Hlac_2501; phosphoglycolate phosphatase: Hlac_1119.
Glyoxylate + L-Glutamate <=> 2-Oxoglutarate + Glycine. Glycine + 2-Oxoglutarate <=> Glyoxylate + L-Glutamate (R00372, EC 2.6.1.44). Catalysed by alanine-glyoxylate transaminase / serine-glyoxylate transaminase / serine-pyruvate transaminase: Hlac_1765.
Glyoxylate <=> Glycine. L-Alanine + Glyoxylate <=> Pyruvate + Glycine (R00369, EC 2.6.1.44). Catalysed by alanine-glyoxylate transaminase / serine-glyoxylate transaminase / serine-pyruvate transaminase: Hlac_1765.
3-Ketoglutaryl-[acp] methyl ester <=> 3-Hydroxyglutaryl-[acp] methyl ester. 3-Ketoglutaryl-[acp] methyl ester + NADPH + H+ <=> 3-Hydroxyglutaryl-[acp] methyl ester + NADP+ (R10116, EC 1.1.1.100). Catalysed by 3-oxoacyl-[acyl-carrier protein] reductase: Hlac_2582.
3-Ketopimeloyl-[acp] methyl ester <=> 3-Hydroxypimeloyl-[acp] methyl ester. 3-Ketopimeloyl-[acp] methyl ester + NADPH + H+ <=> 3-Hydroxypimeloyl-[acp] methyl ester + NADP+ (R10120, EC 1.1.1.100). Catalysed by 3-oxoacyl-[acyl-carrier protein] reductase: Hlac_2582.
(3S)-3-Hydroxyadipyl-CoA <=> 3-Oxoadipyl-CoA. (3S)-3-Hydroxyadipyl-CoA + NAD+ <=> 3-Oxoadipyl-CoA + NADH + H+ (R06941, EC 1.1.1.157). Catalysed by 3-hydroxybutyryl-CoA dehydrogenase: Hlac_2460.
3-Oxoadipyl-CoA <=> Succinyl-CoA. Succinyl-CoA + Acetyl-CoA <=> CoA + 3-Oxoadipyl-CoA (R00829, EC 2.3.1.16). Catalysed by acetyl-CoA acyltransferase: Hlac_1850.
Nicotinate D-ribonucleotide <=> Deamino-NAD+. ATP + Nicotinate D-ribonucleotide <=> Diphosphate + Deamino-NAD+ (R03005, EC 2.7.7.1). Catalysed by nicotinamide-nucleotide adenylyltransferase: Hlac_1037.
Deamino-NAD+ <=> NAD+. ATP + Deamino-NAD+ + Ammonia <=> AMP + Diphosphate + NAD+ (R00189, EC 6.3.1.5). Catalysed by NAD+ synthase: Hlac_0090.
D-Mannose 6-phosphate <=> D-Mannose 1-phosphate (R01818, EC 5.4.2.8). Catalysed by phosphomannomutase / phosphoglucomutase: Hlac_2256.
Oxaloacetate <=> L-Aspartate. L-Aspartate + 2-Oxoglutarate <=> Oxaloacetate + L-Glutamate (R00355, EC 2.6.1.1). Catalysed by aspartate aminotransferase: Hlac_0832, Hlac_0930, Hlac_1393.
5-Formyl-5,6,7,8-tetrahydromethanopterin <=> 5,10-Methenyltetrahydromethanopterin. 5,10-Methenyltetrahydromethanopterin + H2O <=> 5-Formyl-5,6,7,8-tetrahydromethanopterin + H+ (R03464, EC 3.5.4.27). Catalysed by methenyltetrahydromethanopterin cyclohydrolase: Hlac_1693.
5,10-Methylenetetrahydromethanopterin <=> 5-Methyl-5,6,7,8-tetrahydromethanopterin. 5,10-Methylenetetrahydromethanopterin + Reduced coenzyme F420 <=> 5-Methyl-5,6,7,8-tetrahydromethanopterin + Coenzyme F420 (R04464, EC 1.5.98.2). Catalysed by 5,10-methylenetetrahydromethanopterin reductase: Hlac_1680.
Coenzyme M 7-mercaptoheptanoylthreonine-phosphate heterodisulfide <=> Coenzyme B + Coenzyme M. Coenzyme B + Coenzyme M + 2 Reduced ferredoxin + 2 CO2 + 2 H+ <=> Coenzyme M 7-mercaptoheptanoylthreonine-phosphate heterodisulfide + 2 Oxidized ferredoxin + 2 Formate (R11944, EC 1.8.98.6). Catalysed by formate dehydrogenase (coenzyme F420) alpha subunit: Hlac_1238.
L-Glutamate <=> N-Acetyl-L-glutamate. Acetyl-CoA + L-Glutamate <=> CoA + N-Acetyl-L-glutamate (R00259, EC 2.3.1.1). Catalysed by amino-acid N-acetyltransferase: Hlac_1412.
N-Acetyl-L-citrulline <=> L-Citrulline. N-Acetyl-L-citrulline + H2O <=> Acetate + L-Citrulline (R09107, EC 3.5.1.16). Catalysed by acetylornithine deacetylase: Hlac_0829, Hlac_2664, Hlac_2920.
Indoleglycerol phosphate <=> Indole. Indoleglycerol phosphate <=> Indole + D-Glyceraldehyde 3-phosphate (R02340, EC 4.2.1.20). Catalysed by tryptophan synthase alpha chain: Hlac_1273; tryptophan synthase beta chain: Hlac_1272.
Nitric oxide <=> Nitrous oxide. 2 Nitric oxide + 2 Ferrocytochrome c + 2 H+ <=> Nitrous oxide + 2 Ferricytochrome c + H2O (R00294, EC 1.7.2.5). Catalysed by nitric oxide reductase subunit B: Hlac_1902.
Nitrous oxide <=> Nitrogen. Nitrogen + 2 Ferricytochrome c + H2O <=> Nitrous oxide + 2 Ferrocytochrome c + 2 H+ (R02804, EC 1.7.2.4). Catalysed by nitrous-oxide reductase: Hlac_1165.
7,8-Dihydroneopterin 3'-triphosphate <=> 6-Carboxy-5,6,7,8-tetrahydropterin. 7,8-Dihydroneopterin 3'-triphosphate + H2O <=> 6-Carboxy-5,6,7,8-tetrahydropterin + Acetaldehyde + Triphosphate (R09959, EC 4.1.2.50). Catalysed by 6-pyruvoyltetrahydropterin/6-carboxytetrahydropterin synthase: Hlac_0517, Hlac_3057.
6-Carboxy-5,6,7,8-tetrahydropterin <=> 7-Carboxy-7-carbaguanine. 6-Carboxy-5,6,7,8-tetrahydropterin <=> 7-Carboxy-7-carbaguanine + Ammonia (R10002, EC 4.3.99.3). Catalysed by 7-carboxy-7-deazaguanine synthase: Hlac_3058.
7-Carboxy-7-carbaguanine <=> 7-Cyano-7-carbaguanine. 2 ATP + Ammonia + 7-Carboxy-7-carbaguanine <=> 2 AMP + 2 Diphosphate + 7-Cyano-7-carbaguanine (R09978, EC 6.3.4.20). Catalysed by 7-cyano-7-deazaguanine synthase: Hlac_3059, Hlac_3292.
Acetate <=> Acetyl-CoA. ATP + Acetate + CoA <=> AMP + Diphosphate + Acetyl-CoA (R00235, EC 6.2.1.1). Catalysed by acetyl-CoA synthetase: Hlac_0990, Hlac_1304, Hlac_1306.
IMP <=> Inosine. IMP + H2O <=> Inosine + Orthophosphate (R01126, EC 3.1.3.5). Catalysed by 5'/3'-nucleotidase: Hlac_1292, Hlac_2324.
AMP <=> Adenosine. AMP + H2O <=> Adenosine + Orthophosphate (R00183, EC 3.1.3.5). Catalysed by 5'/3'-nucleotidase: Hlac_1292, Hlac_2324.
2-trans,6-trans-Farnesal <=> Farnesoic acid. 2-trans,6-trans-Farnesal + NAD+ + H2O <=> Farnesoic acid + NADH + H+ (R08146, EC 1.2.1.3). Catalysed by aldehyde dehydrogenase (NAD+): Hlac_1152, Hlac_3047.
Isocitrate <=> Glyoxylate. Isocitrate <=> Succinate + Glyoxylate (R00479, EC 4.1.3.1). Catalysed by isocitrate/methylisocitrate lyase: Hlac_2153.
Maleamate <=> Maleic acid. Maleic acid + Ammonia <=> Maleamate + H2O (R03540, EC 3.5.1.107). Catalysed by maleamate amidohydrolase: Hlac_1098.
L-Threonine <=> 2-Oxobutanoate. L-Threonine <=> 2-Oxobutanoate + Ammonia (R00996, EC 4.3.1.19). Catalysed by threonine dehydratase: Hlac_0289, Hlac_0349.
L-Homocysteine <=> L-Cystathionine. O-Acetyl-L-serine + L-Homocysteine <=> L-Cystathionine + Acetate (R10305, EC 2.5.1.134). Catalysed by cystathionine beta-synthase (O-acetyl-L-serine): Hlac_1763.
L-Cystathionine <=> L-Cysteine. L-Cystathionine + H2O <=> L-Cysteine + Ammonia + 2-Oxobutanoate (R01001, EC 4.4.1.1). Catalysed by cystathionine gamma-lyase: Hlac_1546.
7,8-Dihydroneopterin 3'-triphosphate <=> 6-Pyruvoyltetrahydropterin. 7,8-Dihydroneopterin 3'-triphosphate <=> 6-Pyruvoyltetrahydropterin + Triphosphate (R04286, EC 4.2.3.12). Catalysed by 6-pyruvoyltetrahydropterin/6-carboxytetrahydropterin synthase: Hlac_0517, Hlac_3057.
L-Tyrosine <=> Tyramine. L-Tyrosine <=> Tyramine + CO2 (R00736, EC 4.1.1.25). Catalysed by tyrosine decarboxylase / aspartate 1-decarboxylase: Hlac_0591.
Ammonia <=> L-Glutamine. ATP + L-Glutamate + Ammonia <=> ADP + Orthophosphate + L-Glutamine (R00253, EC 6.3.1.2). Catalysed by glutamine synthetase: Hlac_2374.
Very-long-chain acyl-CoA <=> Very-long-chain alpha-carboxyacyl-CoA. ATP + Very-long-chain acyl-CoA + HCO3- <=> ADP + Orthophosphate + Very-long-chain alpha-carboxyacyl-CoA (R13256, EC 6.4.1.-). Catalysed by acetyl-CoA/propionyl-CoA/long-chain acyl-CoA carboxylase, biotin carboxylase, biotin carboxyl carrier protein: Hlac_2540.
(2R)-3-Sulfolactate <=> 3-Sulfopyruvate. (2R)-3-Sulfolactate + NAD+ <=> 3-Sulfopyruvate + NADH + H+ (R07136, EC 1.1.1.37). Catalysed by malate dehydrogenase: Hlac_2649.
N-Acetylornithine <=> L-Ornithine. N-Acetylornithine + H2O <=> Acetate + L-Ornithine (R00669, EC 3.5.1.16). Catalysed by acetylornithine deacetylase: Hlac_0829, Hlac_2664, Hlac_2920.
L-Arginine <=> L-Ornithine + Urea. L-Arginine + H2O <=> L-Ornithine + Urea (R00551, EC 3.5.3.1). Catalysed by arginase: Hlac_0934.
L-Aspartate 4-semialdehyde <=> L-2,4-Diaminobutanoate. L-Glutamate + L-Aspartate 4-semialdehyde <=> 2-Oxoglutarate + L-2,4-Diaminobutanoate (R06977, EC 2.6.1.76). Catalysed by diaminobutyrate-2-oxoglutarate transaminase: Hlac_1048.
D-Mannonate <=> 2-Dehydro-3-deoxy-D-gluconate. D-Mannonate <=> 2-Dehydro-3-deoxy-D-gluconate + H2O (R05606, EC 4.2.1.8). Catalysed by mannonate dehydratase: Hlac_2239.
L-Aspartate <=> beta-Alanine. L-Aspartate <=> beta-Alanine + CO2 (R00489, EC 4.1.1.11). Catalysed by tyrosine decarboxylase / aspartate 1-decarboxylase: Hlac_0591.
L-Serine <=> Pyruvate. L-Serine <=> Pyruvate + Ammonia (R00220, EC 4.3.1.19). Catalysed by threonine dehydratase: Hlac_0289, Hlac_0349.
3-Aminopropanal <=> beta-Alanine. 3-Aminopropanal + NAD+ + H2O <=> beta-Alanine + NADH + H+ (R00904, EC 1.2.1.3). Catalysed by aldehyde dehydrogenase (NAD+): Hlac_1152, Hlac_3047.
D-Glucose 1-phosphate <=> dTDP-glucose. dTTP + D-Glucose 1-phosphate <=> Diphosphate + dTDP-glucose (R02328, EC 2.7.7.24). Catalysed by glucose-1-phosphate thymidylyltransferase: Hlac_1080, Hlac_1775; UDP-N-acetylglucosamine diphosphorylase / glucose-1-phosphate thymidylyltransferase / UDP-N-acetylgalactosamine diphosphorylase / glucosamine-1-phosphate N-acetyltransferase / galactosamine-1-phosphate N-acetyltransferase: Hlac_1083, Hlac_2874.
L-Glutamate + L-Cysteine <=> gamma-L-Glutamyl-L-cysteine. ATP + L-Glutamate + L-Cysteine <=> ADP + Orthophosphate + gamma-L-Glutamyl-L-cysteine (R00894, EC 6.3.2.2). Catalysed by glutamate---cysteine ligase / carboxylate-amine ligase: Hlac_0952.
1D-myo-Inositol 3-phosphate <=> myo-Inositol. 1D-myo-Inositol 3-phosphate + H2O <=> myo-Inositol + Orthophosphate (R01187, EC 3.1.3.25). Catalysed by myo-inositol-1(or 4)-monophosphatase: Hlac_0052, Hlac_1794.
N4-Acetylaminobutanal <=> 4-Acetamidobutanoate. N4-Acetylaminobutanal + NAD+ + H2O <=> 4-Acetamidobutanoate + NADH + H+ (R05050, EC 1.2.1.3). Catalysed by aldehyde dehydrogenase (NAD+): Hlac_1152, Hlac_3047.
(S)-Malate <=> Pyruvate + CO2. (S)-Malate + NADP+ <=> Pyruvate + CO2 + NADPH + H+ (R00216, EC 1.1.1.40). Catalysed by malate dehydrogenase (oxaloacetate-decarboxylating)(NADP+): Hlac_1525.
3'-Phosphoadenylyl sulfate <=> Sulfite. Thioredoxin + 3'-Phosphoadenylyl sulfate <=> Thioredoxin disulfide + Sulfite + Adenosine 3',5'-bisphosphate (R02021, EC 1.8.4.8). Catalysed by phosphoadenosine phosphosulfate reductase: Hlac_1106.
UDP-alpha-D-galactose <=> UDP-glucose. UDP-glucose <=> UDP-alpha-D-galactose (R00291, EC 5.1.3.2). Catalysed by UDP-glucose 4-epimerase: Hlac_0168, Hlac_1073, Hlac_1074, Hlac_1104, Hlac_3491.
2-Oxo-2,3-dihydrofuran-5-acetate <=> 3-Oxoadipate. 2-Oxo-2,3-dihydrofuran-5-acetate + H2O <=> 3-Oxoadipate (R02991, EC 3.1.1.24). Catalysed by 3-oxoadipate enol-lactonase: Hlac_0720, Hlac_2379.
2,5-Dioxopentanoate <=> 2-Oxoglutarate. 2,5-Dioxopentanoate + NADP+ + H2O <=> 2-Oxoglutarate + NADPH + H+ (R00264, EC 1.2.1.26, 1.2.1.3). Catalysed by aldehyde dehydrogenase (NAD+): Hlac_1152, Hlac_3047; 2,5-dioxopentanoate dehydrogenase: Hlac_2240.
GMP <=> Guanosine. GMP + H2O <=> Guanosine + Orthophosphate (R01227, EC 3.1.3.5). Catalysed by 5'/3'-nucleotidase: Hlac_1292, Hlac_2324.
Ectoine <=> N(alpha)-Acetyl-L-2,4-diaminobutyrate. Ectoine + H2O <=> N(alpha)-Acetyl-L-2,4-diaminobutyrate (R09800, EC 3.5.4.44). Catalysed by ectoine hydrolase: Hlac_1051.
alpha-D-Glucose 6-phosphate <=> D-Glucose 1-phosphate. D-Glucose 1-phosphate <=> alpha-D-Glucose 6-phosphate (R00959, EC 5.4.2.2). Catalysed by phosphomannomutase / phosphoglucomutase: Hlac_2256.
Phosphatidylserine <=> Phosphatidylethanolamine. Phosphatidylserine <=> Phosphatidylethanolamine + CO2 (R02055, EC 4.1.1.65). Catalysed by phosphatidylserine decarboxylase: Hlac_2518.
Dihydrolipoylprotein <=> Enzyme N6-(dihydrolipoyl)lysine. Dihydrolipoylprotein + Lipoyl-carrier protein E2 <=> Glycine cleavage system H + Enzyme N6-(dihydrolipoyl)lysine (R12432, EC 2.3.1.204). Catalysed by lipoyl-[GcvH]:protein N-lipoyltransferase: Hlac_2127.
L-Arogenate <=> L-Phenylalanine. L-Arogenate <=> L-Phenylalanine + H2O + CO2 (R00691, EC 4.2.1.51). Catalysed by prephenate dehydratase: Hlac_0264.
UDP-glucose <=> UDP-6-sulfoquinovose. UDP-glucose + Sulfite <=> UDP-6-sulfoquinovose + H2O (R05775, EC 3.13.1.1). Catalysed by UDP-sulfoquinovose synthase: Hlac_1075.
O-Acetyl-L-serine + Hydrogen sulfide <=> L-Cysteine. O-Acetyl-L-serine + Hydrogen sulfide <=> L-Cysteine + Acetate (R00897, EC 2.5.1.47). Catalysed by cysteine synthase: Hlac_1358.
Nitrate <=> Nitrite. Nitrate + Hydroquinone <=> Nitrite + Quinone + H2O (R09497, EC 1.7.5.1). Catalysed by nitrate reductase / nitrite oxidoreductase, alpha subunit: Hlac_1335; nitrate reductase / nitrite oxidoreductase, beta subunit: Hlac_1336.
Starch <=> D-Glucose 1-phosphate. Starch + Orthophosphate <=> Amylose + D-Glucose 1-phosphate (R02111, EC 2.4.1.1). Catalysed by 4-alpha-glucanotransferase: Hlac_1505.
D-Glucose 1-phosphate <=> D-Glucose 6-phosphate (R08639, EC 5.4.2.2). Catalysed by phosphomannomutase / phosphoglucomutase: Hlac_2256.
Hexadecanoic acid <=> Palmitoyl-CoA. ATP + Hexadecanoic acid + CoA <=> AMP + Palmitoyl-CoA + Diphosphate (R01280, EC 6.2.1.3). Catalysed by long-chain-fatty-acid---CoA ligase: Hlac_2212.
Ubiquinone + NADH + H+ => Ubiquinol + NAD+. Ubiquinone + NADH + H+ + 4 H+ <=> Ubiquinol + NAD+ + 4 H+ (R11945, EC 7.1.1.2). Catalysed by NADH-quinone oxidoreductase subunit A: Hlac_0704; NADH-quinone oxidoreductase subunit B: Hlac_0705; NADH-quinone oxidoreductase subunit H: Hlac_0707; NADH-quinone oxidoreductase subunit I: Hlac_0708; NADH-quinone oxidoreductase subunit J: Hlac_0710; NADH-quinone oxidoreductase subunit K: Hlac_0711; NADH-quinone oxidoreductase subunit L: Hlac_0712; NADH-quinone oxidoreductase subunit M: Hlac_0713; NADH-quinone oxidoreductase subunit N: Hlac_0714; NADH-quinone oxidoreductase subunit C/D: Hlac_0706.
D-Ribose 5-phosphate <=> 5-Phospho-alpha-D-ribose 1-diphosphate. ATP + D-Ribose 5-phosphate <=> AMP + 5-Phospho-alpha-D-ribose 1-diphosphate (R01049, EC 2.7.6.1). Catalysed by ribose-phosphate pyrophosphokinase: Hlac_2178.
Thiosulfate <=> Sulfate. Thiosulfate + 5 H2O + 8 Ferricytochrome c <=> 2 Sulfate + 8 Ferrocytochrome c + 10 H+ (R10151). Catalysed by S-sulfosulfanyl-L-cysteine sulfohydrolase: Hlac_3035.
D-Ribose 5-phosphate + D-Glyceraldehyde 3-phosphate + L-Glutamine <=> Pyridoxal phosphate. D-Ribose 5-phosphate + D-Glyceraldehyde 3-phosphate + L-Glutamine <=> Pyridoxal phosphate + L-Glutamate + 3 H2O + Orthophosphate (R10089, EC 4.3.3.6). Catalysed by pyridoxal 5'-phosphate synthase pdxS subunit: Hlac_2223; pyridoxal 5'-phosphate synthase pdxT subunit: Hlac_0370.
2-Oxoadipate <=> Glutaryl-CoA. 2-Oxoadipate + CoA + NAD+ <=> Glutaryl-CoA + CO2 + NADH + H+ (R01933, EC 1.2.1.-). Catalysed by dihydrolipoyl dehydrogenase: Hlac_0142.
6-Deoxy-6-sulfo-D-fructose <=> 6-Deoxy-6-sulfo-D-fructose 1-phosphate. ATP + 6-Deoxy-6-sulfo-D-fructose <=> ADP + 6-Deoxy-6-sulfo-D-fructose 1-phosphate (R10970, EC 2.7.1.184). Catalysed by sulfofructose kinase: Hlac_2117.
3-Oxostearoyl-[acp] <=> (3R)-3-Hydroxyoctadecanoyl-[acyl-carrier protein]. 3-Oxostearoyl-[acp] + NADPH + H+ <=> (3R)-3-Hydroxyoctadecanoyl-[acyl-carrier protein] + NADP+ (R07763, EC 1.1.1.100). Catalysed by 3-oxoacyl-[acyl-carrier protein] reductase: Hlac_2582.
Octanoic acid <=> [Lipoyl-carrier protein E2]-N6-octanoyl-L-lysine. ATP + Octanoic acid + Lipoyl-carrier protein E2 <=> [Lipoyl-carrier protein E2]-N6-octanoyl-L-lysine + AMP + Diphosphate (R12429, EC 6.3.1.20). Catalysed by lipoate---protein ligase: Hlac_0532.
Retinol <=> Retinal. Retinol + NAD+ <=> Retinal + NADH + H+ (R02124, EC 1.1.1.1). Catalysed by alcohol dehydrogenase: Hlac_1808, Hlac_3048; alcohol dehydrogenase, propanol-preferring: Hlac_0730.
Acetoacetyl-CoA <=> (S)-3-Hydroxybutanoyl-CoA. (S)-3-Hydroxybutanoyl-CoA + NADP+ <=> Acetoacetyl-CoA + NADPH + H+ (R01976, EC 1.1.1.157). Catalysed by 3-hydroxybutyryl-CoA dehydrogenase: Hlac_2460.
3-Oxopropanoate <=> beta-Alanine. beta-Alanine + 2-Oxoglutarate <=> 3-Oxopropanoate + L-Glutamate (R00908, EC 2.6.1.19). Catalysed by 4-aminobutyrate aminotransferase: Hlac_1054, Hlac_2199.
Propanoyl-CoA <=> 2-Methylacetoacetyl-CoA. Propanoyl-CoA + Acetyl-CoA <=> CoA + 2-Methylacetoacetyl-CoA (R00927, EC 2.3.1.16). Catalysed by acetyl-CoA acyltransferase: Hlac_1850.
L-Glutamate <=> L-Glutamine. L-Glutamine + H2O <=> L-Glutamate + Ammonia (R00256, EC 3.5.1.2, 6.3.5.5). Catalysed by carbamoyl-phosphate synthase large subunit: Hlac_1720; carbamoyl-phosphate synthase small subunit: Hlac_2325; phosphoribosylformylglycinamidine synthase subunit PurQ / glutaminase: Hlac_1249.
L-Glutamate <=> (S)-1-Pyrroline-5-carboxylate. (S)-1-Pyrroline-5-carboxylate + NAD+ + 2 H2O <=> L-Glutamate + NADH + H+ (R00707, EC 1.2.1.88). Catalysed by 1-pyrroline-5-carboxylate dehydrogenase: Hlac_3373.
2-Oxoglutarate <=> L-Glutamate. L-Glutamate + NAD+ + H2O <=> 2-Oxoglutarate + Ammonia + NADH + H+ (R00243, EC 1.4.1.3). Catalysed by glutamate dehydrogenase (NAD(P)+): Hlac_0802, Hlac_1201.
(4R)-4-Hydroxy-2-oxoglutarate <=> L-erythro-4-Hydroxyglutamate. L-erythro-4-Hydroxyglutamate + 2-Oxoglutarate <=> (4R)-4-Hydroxy-2-oxoglutarate + L-Glutamate (R05052, EC 2.6.1.1). Catalysed by aspartate aminotransferase: Hlac_0832, Hlac_0930, Hlac_1393.
L-erythro-4-Hydroxyglutamate <=> L-1-Pyrroline-3-hydroxy-5-carboxylate. L-1-Pyrroline-3-hydroxy-5-carboxylate + NAD+ + 2 H2O <=> L-erythro-4-Hydroxyglutamate + NADH + H+ (R04444, EC 1.2.1.88). Catalysed by 1-pyrroline-5-carboxylate dehydrogenase: Hlac_3373.
L-erythro-4-Hydroxyglutamate <=> L-1-Pyrroline-3-hydroxy-5-carboxylate. L-1-Pyrroline-3-hydroxy-5-carboxylate + NADP+ + 2 H2O <=> L-erythro-4-Hydroxyglutamate + NADPH + H+ (R04445, EC 1.2.1.88). Catalysed by 1-pyrroline-5-carboxylate dehydrogenase: Hlac_3373.
L-erythro-4-Hydroxyglutamate <=> L-4-Hydroxyglutamate semialdehyde. L-erythro-4-Hydroxyglutamate + NADH + H+ <=> L-4-Hydroxyglutamate semialdehyde + NAD+ + H2O (R05051, EC 1.2.1.88). Catalysed by 1-pyrroline-5-carboxylate dehydrogenase: Hlac_3373.
L-Serine + Glyoxylate <=> Glycine + Hydroxypyruvate. L-Serine + Pyruvate <=> Hydroxypyruvate + L-Alanine (R00585, EC 2.6.1.51). Catalysed by alanine-glyoxylate transaminase / serine-glyoxylate transaminase / serine-pyruvate transaminase: Hlac_1765.
Glycine <=> L-Threonine. L-Threonine <=> Glycine + Acetaldehyde (R00751, EC 4.1.2.48). Catalysed by threonine aldolase: Hlac_1281.
Acetate <=> Acetyl-CoA. ATP + Acetate + CoA <=> ADP + Acetyl-CoA + Orthophosphate (R00229, EC 6.2.1.13). Catalysed by acetate---CoA ligase (ADP-forming): Hlac_0317.
Acetate <=> Acetyl adenylate. ATP + Acetate <=> Diphosphate + Acetyl adenylate (R00316, EC 6.2.1.1). Catalysed by acetyl-CoA synthetase: Hlac_0990, Hlac_1304, Hlac_1306.
Acetyl adenylate <=> Acetyl-CoA. Acetyl adenylate + CoA <=> AMP + Acetyl-CoA (R00236, EC 6.2.1.1). Catalysed by acetyl-CoA synthetase: Hlac_0990, Hlac_1304, Hlac_1306.
Acetaldehyde <=> Acetate. Acetaldehyde + NAD+ + H2O <=> Acetate + NADH + H+ (R00710, EC 1.2.1.3). Catalysed by aldehyde dehydrogenase (NAD+): Hlac_1152, Hlac_3047.
alpha-D-Ribose 1,2-cyclic phosphate 5-phosphate <=> D-Ribose 1,5-bisphosphate. alpha-D-Ribose 1,2-cyclic phosphate 5-phosphate + H2O <=> D-Ribose 1,5-bisphosphate (R10205, EC 3.1.4.55). Catalysed by phosphoribosyl 1,2-cyclic phosphate phosphodiesterase: Hlac_2544.
Acetyl phosphate <=> Acetate. Acetyl phosphate + H2O <=> Acetate + Orthophosphate (R00317, EC 3.6.1.7). Catalysed by acylphosphatase: Hlac_1419.
Pyruvate <=> L-Cysteine. L-Cysteine + H2O <=> Hydrogen sulfide + Pyruvate + Ammonia (R00782, EC 4.4.1.1). Catalysed by cystathionine gamma-lyase: Hlac_1546.
L-Cystine <=> Thiocysteine. L-Cystine + H2O <=> Pyruvate + Ammonia + Thiocysteine (R02408, EC 4.4.1.1). Catalysed by cystathionine gamma-lyase: Hlac_1546.
L-Cysteate <=> 3-Sulfopyruvate. L-Cysteate + 2-Oxoglutarate <=> 3-Sulfopyruvate + L-Glutamate (R02433, EC 2.6.1.1). Catalysed by aspartate aminotransferase: Hlac_0832, Hlac_0930, Hlac_1393.
Pyruvate <=> Mercaptopyruvate. Mercaptopyruvate + Thioredoxin <=> Hydrogen sulfide + Pyruvate + Thioredoxin disulfide (R03105, EC 2.8.1.2). Catalysed by thiosulfate/3-mercaptopyruvate sulfurtransferase: Hlac_1258, Hlac_1687, Hlac_1954.
3-Sulfinylpyruvate <=> 3-Sulfino-L-alanine. 3-Sulfino-L-alanine + 2-Oxoglutarate <=> 3-Sulfinylpyruvate + L-Glutamate (R02619, EC 2.6.1.1). Catalysed by aspartate aminotransferase: Hlac_0832, Hlac_0930, Hlac_1393.
Mercaptopyruvate <=> L-Cysteine. L-Cysteine + 2-Oxoglutarate <=> Mercaptopyruvate + Glutamate (R00896, EC 2.6.1.1). Catalysed by aspartate aminotransferase: Hlac_0832, Hlac_0930, Hlac_1393.
Phosphoenolpyruvate <=> Pyruvate. Nucleoside triphosphate + Pyruvate <=> NDP + Phosphoenolpyruvate (R02320, EC 2.7.1.40). Catalysed by pyruvate kinase: Hlac_0562.
Phosphoenolpyruvate <=> Enolpyruvoyl-2-diphospho-5'-guanosine. Phosphoenolpyruvate + GTP <=> Enolpyruvoyl-2-diphospho-5'-guanosine + Diphosphate (R12646, EC 2.7.7.105). Catalysed by 2-phospho-L-lactate/phosphoenolpyruvate guanylyltransferase: Hlac_1893.
Enolpyruvoyl-2-diphospho-5'-guanosine <=> Dehydro coenzyme F420-0. Enolpyruvoyl-2-diphospho-5'-guanosine + 7,8-Didemethyl-8-hydroxy-5-deazariboflavin <=> GMP + Dehydro coenzyme F420-0 (R12648, EC 2.7.8.28). Catalysed by LPPG:FO 2-phospho-L-lactate transferase: Hlac_2334.
L-Threonine O-3-phosphate <=> D-1-Aminopropan-2-ol O-phosphate. L-Threonine O-3-phosphate <=> D-1-Aminopropan-2-ol O-phosphate + CO2 (R06530, EC 4.1.1.81). Catalysed by threonine-phosphate decarboxylase: Hlac_0235.
2-Oxoglutarate <=> Succinyl-CoA. 2-Oxoglutarate + CoA + NAD+ <=> Succinyl-CoA + CO2 + NADH + H+ (R08549, EC 1.2.1.105). Catalysed by dihydrolipoyl dehydrogenase: Hlac_0142.
D-Glutamate <=> D-Glutamine. D-Glutamine + H2O <=> D-Glutamate + Ammonia (R01579, EC 3.5.1.2). Catalysed by phosphoribosylformylglycinamidine synthase subunit PurQ / glutaminase: Hlac_1249.
trans,trans-Farnesyl diphosphate <=> Squalene. 2 trans,trans-Farnesyl diphosphate + NADPH + H+ <=> Squalene + 2 Diphosphate + NADP+ (R06223, EC 2.5.1.21). Catalysed by farnesyl-diphosphate farnesyltransferase: Hlac_1206.
5'-Methylthioadenosine <=> 5'-S-Methyl-5'-thioinosine. 5'-Methylthioadenosine + H2O <=> 5'-S-Methyl-5'-thioinosine + Ammonia (R09660, EC 3.5.4.31). Catalysed by 5-methylthioadenosine/S-adenosylhomocysteine deaminase: Hlac_0061, Hlac_2201.
2-Hydroxy-6-oxoocta-2,4,7-trienoate <=> 3-Vinylcatechol. 3-Vinylcatechol + Oxygen <=> 2-Hydroxy-6-oxoocta-2,4,7-trienoate (R05404, EC 1.13.11.2). Catalysed by catechol 2,3-dioxygenase: Hlac_0509.
2-Methylpropanoyl-CoA <=> 2-Methylprop-2-enoyl-CoA. 2-Methylpropanoyl-CoA + Acceptor <=> 2-Methylprop-2-enoyl-CoA + Reduced acceptor (R02661, EC 1.3.8.7). Catalysed by acyl-CoA dehydrogenase: Hlac_0221, Hlac_1318, Hlac_1498.
(S)-Methylmalonate semialdehyde <=> Methylmalonate. (S)-Methylmalonate semialdehyde + NAD+ + H2O <=> Methylmalonate + NADH + H+ (R03869, EC 1.2.1.3). Catalysed by aldehyde dehydrogenase (NAD+): Hlac_1152, Hlac_3047.
2-Phenylacetamide <=> Phenylacetic acid. 2-Phenylacetamide + H2O <=> Phenylacetic acid + Ammonia (R02540, EC 3.5.1.4). Catalysed by amidase: Hlac_1866, Hlac_2915.
L-Phenylalanine <=> 2-Phenylacetamide. L-Phenylalanine + Oxygen <=> 2-Phenylacetamide + CO2 (R00698, EC 1.11.1.21). Catalysed by catalase-peroxidase: Hlac_1548.
4-Coumaryl alcohol <=> p-Hydroxyphenyl lignin (R04007, EC 1.11.1.21). Catalysed by catalase-peroxidase: Hlac_1548.
Coniferyl alcohol <=> Guaiacyl lignin (R02596, EC 1.11.1.21). Catalysed by catalase-peroxidase: Hlac_1548.
Sinapyl alcohol <=> Syringyl lignin (R03919, EC 1.11.1.21). Catalysed by catalase-peroxidase: Hlac_1548.
Itaconate <=> Itaconyl-CoA. ATP + Itaconate + CoA <=> ADP + Orthophosphate + Itaconyl-CoA (R02404, EC 6.2.1.5). Catalysed by succinyl-CoA synthetase alpha subunit: Hlac_2208; succinyl-CoA synthetase beta subunit: Hlac_2207.
Glycerone phosphate <=> Methylglyoxal. Glycerone phosphate <=> Methylglyoxal + Orthophosphate (R01016, EC 4.2.3.3). Catalysed by methylglyoxal synthase: Hlac_0967.
6-Deoxy-5-ketofructose 1-phosphate <=> 2-Amino-3,7-dideoxy-D-threo-hept-6-ulosonic acid. L-Aspartate 4-semialdehyde + 6-Deoxy-5-ketofructose 1-phosphate <=> 2-Amino-3,7-dideoxy-D-threo-hept-6-ulosonic acid + Hydroxypyruvaldehyde phosphate (R08568, EC 2.2.1.10). Catalysed by fructose-bisphosphate aldolase / 2-amino-3,7-dideoxy-D-threo-hept-6-ulosonate synthase: Hlac_1274.
2-Amino-3,7-dideoxy-D-threo-hept-6-ulosonic acid <=> 3-Dehydroquinate. 2-Amino-3,7-dideoxy-D-threo-hept-6-ulosonic acid + H2O + NAD+ <=> 3-Dehydroquinate + Ammonia + NADH + H+ (R08569, EC 1.4.1.24). Catalysed by 3-dehydroquinate synthase II: Hlac_1277.
GDP <=> GTP. GTP + Pyruvate <=> GDP + Phosphoenolpyruvate (R00430, EC 2.7.1.40). Catalysed by pyruvate kinase: Hlac_0562.
GTP <=> 3',5'-Cyclic GMP. GTP <=> 3',5'-Cyclic GMP + Diphosphate (R00434, EC 4.6.1.1). Catalysed by adenylate cyclase, class 2: Hlac_0805.
3',5'-Cyclic GMP <=> GMP. 3',5'-Cyclic GMP + H2O <=> GMP (R01234, EC 3.1.4.17). Catalysed by 3',5'-cyclic-nucleotide phosphodiesterase: Hlac_2163.
Xanthosine 5'-phosphate <=> Xanthosine. Xanthosine 5'-phosphate + H2O <=> Xanthosine + Orthophosphate (R02719, EC 3.1.3.5). Catalysed by 5'/3'-nucleotidase: Hlac_1292, Hlac_2324.
dGTP <=> dGMP. dGTP + H2O <=> dGMP + Diphosphate (R01855, EC 3.6.1.-). Catalysed by XTP/dITP diphosphohydrolase: Hlac_2200.
Deoxyguanosine <=> dGMP. dGMP + H2O <=> Deoxyguanosine + Orthophosphate (R01968, EC 3.1.3.5). Catalysed by 5'/3'-nucleotidase: Hlac_1292, Hlac_2324.
GTP <=> 2-Amino-5-formylamino-6-(5-phospho-D-ribosylamino)pyrimidin-4(3H)-one. GTP + 3 H2O <=> 2-Amino-5-formylamino-6-(5-phospho-D-ribosylamino)pyrimidin-4(3H)-one + 2 Orthophosphate (R07306, EC 3.5.4.29). Catalysed by GTP cyclohydrolase IIa: Hlac_2188.
GTP <=> 7,8-Dihydroneopterin 2',3'-cyclic phosphate. GTP + H2O <=> 7,8-Dihydroneopterin 2',3'-cyclic phosphate + Formate + Diphosphate (R10348, EC 3.5.4.39). Catalysed by GTP cyclohydrolase IV: Hlac_2276.
Dihydrofolate <=> Folate. Dihydrofolate + NAD+ <=> Folate + NADH + H+ (R02235, EC 1.5.1.3). Catalysed by dihydrofolate reductase: Hlac_0438, Hlac_2167.
Folate <=> Tetrahydrofolate. Tetrahydrofolate + 2 NAD+ <=> Folate + 2 NADH + 2 H+ (R00937, EC 1.5.1.3). Catalysed by dihydrofolate reductase: Hlac_0438, Hlac_2167.
Tetrahydrofolate <=> 10-Formyltetrahydrofolate. 10-Formyltetrahydrofolate + H2O <=> Formate + Tetrahydrofolate (R00944, EC 3.5.1.10). Catalysed by formyltetrahydrofolate deformylase: Hlac_1251.
Folinic acid <=> 5,10-Methenyltetrahydrofolate. ATP + Folinic acid + H+ <=> ADP + Orthophosphate + 5,10-Methenyltetrahydrofolate (R02301, EC 6.3.3.2). Catalysed by 5-formyltetrahydrofolate cyclo-ligase: Hlac_1375.
Tetrahydrofolate <=> 10-Formyltetrahydrofolate. L-Methionyl-tRNA + 10-Formyltetrahydrofolate <=> Tetrahydrofolate + N-Formylmethionyl-tRNA (R03940, EC 2.1.2.9). Catalysed by methionyl-tRNA formyltransferase: Hlac_1070.
Tetrahydrofolate <=> 5,10-Methenyltetrahydrofolate. 5'-Phosphoribosylglycinamide + 5,10-Methenyltetrahydrofolate + H2O <=> 5'-Phosphoribosyl-N-formylglycinamide + Tetrahydrofolate (R04326, EC 2.1.2.2). Catalysed by phosphoribosylglycinamide/phosphoribosylaminoimidazolecarboxamide formyltransferase: Hlac_0925.
Folate <=> Tetrahydrofolate. Tetrahydrofolate + 2 NADP+ <=> Folate + 2 NADPH + 2 H+ (R00940, EC 1.5.1.3). Catalysed by dihydrofolate reductase: Hlac_0438, Hlac_2167.
Dihydrofolate <=> Folate. Dihydrofolate + NADP+ <=> Folate + NADPH + H+ (R02236, EC 1.5.1.3). Catalysed by dihydrofolate reductase: Hlac_0438, Hlac_2167.
L-Methionine <=> Methanethiol. O-Acetyl-L-homoserine + Methanethiol <=> L-Methionine + Acetate (R00651, EC 2.5.1.49). Catalysed by O-acetylhomoserine (thiol)-lyase: Hlac_2551, Hlac_2642.
Thiosulfate <=> Sulfite. Thiosulfate + Cyanide ion <=> Sulfite + Thiocyanate (R01931, EC 2.8.1.1). Catalysed by thiosulfate/3-mercaptopyruvate sulfurtransferase: Hlac_1258, Hlac_1687, Hlac_1954.
Adenylyl sulfate <=> P1,P4-Bis(5'-adenosyl)tetraphosphate. Adenylyl sulfate + ATP <=> Sulfate + P1,P4-Bis(5'-adenosyl)tetraphosphate (R01618, EC 2.7.7.53). Catalysed by ATP adenylyltransferase: Hlac_2053.
AMP <=> Adenine. AMP + Diphosphate <=> Adenine + 5-Phospho-alpha-D-ribose 1-diphosphate (R00190, EC 2.4.2.7). Catalysed by adenine phosphoribosyltransferase: Hlac_0254, Hlac_1118.
P1,P4-Bis(5'-adenosyl)tetraphosphate <=> ADP. ADP + ATP <=> Orthophosphate + P1,P4-Bis(5'-adenosyl)tetraphosphate (R00126, EC 2.7.7.53). Catalysed by ATP adenylyltransferase: Hlac_2053.
ATP <=> 3',5'-Cyclic AMP. ATP <=> 3',5'-Cyclic AMP + Diphosphate (R00089, EC 4.6.1.1). Catalysed by adenylate cyclase, class 2: Hlac_0805.
3',5'-Cyclic AMP <=> AMP. 3',5'-Cyclic AMP + H2O <=> AMP (R00191, EC 3.1.4.17, 3.1.4.53). Catalysed by 3',5'-cyclic-AMP phosphodiesterase: Hlac_3318; 3',5'-cyclic-nucleotide phosphodiesterase: Hlac_2163.
dATP <=> dADP. dATP + Pyruvate <=> dADP + Phosphoenolpyruvate (R01138, EC 2.7.1.40). Catalysed by pyruvate kinase: Hlac_0562.
dADP <=> dAMP. ATP + dAMP <=> ADP + dADP (R01547, EC 2.7.4.3). Catalysed by adenylate kinase: Hlac_1912; adenylate kinase: Hlac_1343.
dAMP <=> Deoxyadenosine. dAMP + H2O <=> Deoxyadenosine + Orthophosphate (R02088, EC 3.1.3.5). Catalysed by 5'/3'-nucleotidase: Hlac_1292, Hlac_2324.
Dimethyl sulfone <=> Methanesulfonic acid. Dimethyl sulfone + 2 Reduced FMN + 2 Oxygen <=> Methanesulfonic acid + Formaldehyde + 2 FMN + 2 H2O (R10203, EC 1.14.14.35). Catalysed by dimethylsulfone monooxygenase: Hlac_1046.
Methanesulfonic acid <=> Sulfite. Methanesulfonic acid + Reduced FMN + Oxygen <=> FMN + Sulfite + H2O + Formaldehyde (R10206, EC 1.14.14.34, 1.14.14.5). Catalysed by FMN reductase: Hlac_1047.
Cob(I)yrinate a,c diamide <=> Adenosyl cobyrinate a,c diamide. Cob(I)yrinate a,c diamide + ATP <=> Adenosyl cobyrinate a,c diamide + Triphosphate (R05220, EC 2.5.1.17). Catalysed by cob(I)alamin adenosyltransferase: Hlac_2349; cob(I)alamin adenosyltransferase: Hlac_0237.
1-(5'-Phosphoribosyl)-5-amino-4-imidazolecarboxamide <=> 5-Amino-4-imidazolecarboxyamide. 1-(5'-Phosphoribosyl)-5-amino-4-imidazolecarboxamide + Diphosphate <=> 5-Amino-4-imidazolecarboxyamide + 5-Phospho-alpha-D-ribose 1-diphosphate (R04378, EC 2.4.2.7). Catalysed by adenine phosphoribosyltransferase: Hlac_0254, Hlac_1118.
2-Oxobutanoate <=> Propanoyl-CoA. 2 Oxidized ferredoxin + 2-Oxobutanoate + CoA <=> 2 Reduced ferredoxin + Propanoyl-CoA + CO2 + 2 H+ (R01199, EC 1.2.7.1). Catalysed by pyruvate ferredoxin oxidoreductase alpha subunit: Hlac_0891; pyruvate ferredoxin oxidoreductase beta subunit: Hlac_0890.
D-Fructose <=> D-Fructose 6-phosphate. ATP + D-Fructose <=> ADP + D-Fructose 6-phosphate (R00760, EC 2.7.1.4). Catalysed by fructokinase: Hlac_2162.
D-Fructose 1-phosphate <=> Glycerone phosphate. D-Fructose 1-phosphate <=> Glycerone phosphate + D-Glyceraldehyde (R02568, EC 4.1.2.13). Catalysed by fructose-bisphosphate aldolase, class I: Hlac_2459; fructose-bisphosphate aldolase / 2-amino-3,7-dideoxy-D-threo-hept-6-ulosonate synthase: Hlac_1274.
beta-D-Glucose <=> beta-D-Glucose 6-phosphate. ATP + beta-D-Glucose <=> ADP + beta-D-Glucose 6-phosphate (R01600, EC 2.7.1.2). Catalysed by glucokinase: Hlac_0043.
alpha-D-Glucose <=> Dextrin. Dextrin + H2O <=> D-Glucose + Dextrin (R01791, EC 3.2.1.3). Catalysed by glucoamylase: Hlac_0545.
CMP <=> Cytidine. CMP + H2O <=> Cytidine + Orthophosphate (R00511, EC 3.1.3.5). Catalysed by 5'/3'-nucleotidase: Hlac_1292, Hlac_2324.
Cytidine <=> Uridine. Cytidine + H2O <=> Uridine + Ammonia (R01878, EC 3.5.4.5). Catalysed by cytidine deaminase: Hlac_0939.
CMP <=> Cytidine. ATP + Cytidine <=> ADP + CMP (R00513, EC 2.7.1.48). Catalysed by uridine kinase: Hlac_1557.
CMP <=> Cytidine. UTP + Cytidine <=> UDP + CMP (R00516). Catalysed by uridine kinase: Hlac_1557.
CMP <=> Cytidine. GTP + Cytidine <=> GDP + CMP (R00517, EC 2.7.1.48). Catalysed by uridine kinase: Hlac_1557.
